Glutathione metabolism in Lacticaseibacillus rhamnosus
Subsystem of Lactobacillus rhamnosus strain 699_LRHA (Tjmoutinho/Lactobacillus), a genome-scale metabolic model of Lacticaseibacillus rhamnosus. It holds 5 reactions and 6 genes.
The model file names no subsystems; reactions are grouped by the subsystem or pathway that their identifiers have in BiGG, VMH, KEGG or MetaCyc, so a group may be only a fragment of its pathway.

- H2O + Cys-Gly ⇌ Glycine + L-Cysteine in the cytosol. L-cysteinylglycine dipeptidase (EC 3.4.11.1, 3.4.11.2, 3.4.11.23), encoded by 47715__SBML_DOTmSBML_DOT__peg_._1373 or (47715__SBML_DOTmSBML_DOT__peg_._1144 or 47715__SBML_DOTmSBML_DOT__peg_._2833).
- ATP + L-Glutamate + L-Cysteine → ADP + Phosphate + H+ + gamma-Glutamylcysteine in the cytosol. L-Glutamate:L-cysteine gamma-ligase (ADP-forming) (EC 6.3.2.2), encoded by 47715__SBML_DOTmSBML_DOT__peg_._1598.
- L-Glutamate + Cys-Gly → H2O + GSH in the cytosol. glutathione gamma-glutamylaminopeptidase (EC 2.3.2.2, 3.4.19.13), no gene assigned.
- H2O2 + 2 GSH → 2 H2O + Oxidized glutathione in the cytosol. Glutathione:hydrogen-peroxide oxidoreductase (EC 1.11.1.9), encoded by 47715__SBML_DOTmSBML_DOT__peg_._1901 or 47715__SBML_DOTmSBML_DOT__peg_._1901.
- 2 GSH + H2S2O3 ⇌ H+ + Sulfite + Oxidized glutathione + H2S in the cytosol. Thiosulfate:thiol sulfurtransferase (EC 2.8.1.3), encoded by 47715__SBML_DOTmSBML_DOT__peg_._2800.

Genes: 47715__SBML_DOTmSBML_DOT__peg_._1598, 47715__SBML_DOTmSBML_DOT__peg_._1373, 47715__SBML_DOTmSBML_DOT__peg_._1144, 47715__SBML_DOTmSBML_DOT__peg_._2833, 47715__SBML_DOTmSBML_DOT__peg_._1901, 47715__SBML_DOTmSBML_DOT__peg_._2800